One subsystem of Lactobacillus agilis strain UMNLA5 (Tjmoutinho/Lactobacillus), a genome-scale metabolic model of Ligilactobacillus agilis: 3 reactions and 2 genes.
The model file names no subsystems; reactions are grouped by the subsystem or pathway that their identifiers have in BiGG, VMH, KEGG or MetaCyc, so a group may be only a fragment of its pathway.

1. beta-D-Galactosyl-1,4-beta-D-glucosylceramide galactohydrolase, EC 3.2.1.23
   H2O + LacCer <-> Galactose + Glucocerebroside  (cytosol)
   Genes: 1601_._16_._peg_._176

2. Digalactosylceramide galactohydrolase, EC 3.2.1.22
   H2O + Digalactosylceramide <-> Galactose + Cerebroside  (cytosol)
   Genes: 1601_._16_._peg_._1758

3. beta-D-Galactosyl-1,4-beta-D-glucosylceramide galactohydrolase, EC 3.2.1.23
   H2O + LacCer <-> beta D-Galactose + Glucocerebroside  (cytosol)
   Genes: 1601_._16_._peg_._176

Subsystem: Sphingolipid metabolism